AGORA2 Streptococcus agalactiae CCUG 38383: NAD metabolism
Organism: Streptococcus agalactiae CCUG 38383
11 reactions and 9 genes.

1. NAD Kinase (NADK), EC 2.7.1.23
   ATP + NAD+ → ADP + H+ + NADP+  (cytosol)
   Genes: SAG0066_03650

2. NAD kinase (dTTP) (NADK2), EC 2.7.1.23
   dTTP + NAD+ → dTDP + H+ + NADP+  (cytosol)
   Genes: SAG0066_03650

3. NADH peroxidase (NPR)
   Hydrogen peroxide + H+ + NADH → 2 H2O + NAD+  (cytosol)
   Genes: SAG0066_09420

4. Purine-Nucleoside Phosphorylase (PNP), EC 2.4.2.-, 2.4.2.1
   phosphate + N-Ribosylnicotinamide ⇌ H+ + Nicotinamide + alpha-D-Ribose 1-phosphate  (cytosol)
   Genes: (SAG0066_04635 or SAG0066_04645) or SAG0066_04645

5. nicotinamidase (NNAM), EC 3.5.1.19
   H2O + Nicotinamide → Nicotinate + Ammonium  (cytosol)
   Genes: SAG0066_05425

6. NAPRTase (NAPRT), EC 2.4.2.11
   H+ + Nicotinate + 5-Phospho-alpha-D-ribose 1-diphosphate → Nicotinate D-ribonucleotide + Diphosphate  (cytosol)
   Genes: SAG0066_09325

7. Nicotinate-Nucleotide Adenylyltransferase (NNATr), EC 2.7.7.1, 2.7.7.18
   ATP + H+ + Nicotinate D-ribonucleotide → Deamino-NAD+ + Diphosphate  (cytosol)
   Genes: 1154815.3.817_4.peg

8. NAD synthase (nh3) (NADS1), EC 6.3.1.5, 6.3.5.1
   ATP + Deamino-NAD+ + Ammonium → AMP + H+ + NAD+ + Diphosphate  (cytosol)
   Genes: 1154815.3.186.peg

9. Nicotinate-nucleotide dimethylbenzimidazole phosphoribosyltransferase (NNDMBRT), EC 2.4.2.21
   5,6-Dimethylbenzimidazole + Nicotinate D-ribonucleotide → N1-(5-Phospho-alpha-D-ribosyl)-5,6-dimethylbenzimidazole + H+ + Nicotinate  (cytosol)

10. nucleotide phosphatase (NP1_r), EC 2.4.2.1
   H+ + Nicotinate + alpha-D-Ribose 1-phosphate ⇌ Nicotinate D-ribonucleoside + phosphate  (cytosol)
   Genes: SAG0066_04645 or SAG0066_04635

11. Nicotinate D-Ribonucleotide Phosphohydrolase (NT5C), EC 3.1.3.-, 3.1.3.5
   H2O + Nicotinate D-ribonucleotide → Nicotinate D-ribonucleoside + phosphate  (cytosol)
   Genes: SAG0066_03285

Genes: SAG0066_03650, 1154815.3.186.peg, SAG0066_09325, SAG0066_05425, 1154815.3.817_4.peg, SAG0066_04645, SAG0066_04635, SAG0066_09420, SAG0066_03285